Starch and sucrose metabolism in Salmonella enterica subsp enterica serovar Enteritidis str CDC 2010K 1441
Subsystem of AGORA2 Salmonella enterica subsp enterica serovar Enteritidis str CDC 2010K 1441, a genome-scale metabolic model of Salmonella enterica subsp enterica serovar Enteritidis str CDC 2010K 1441, version 2.01. It holds 20 reactions and 13 genes.

- Maltose + maltotriose => D-glucose + Maltotetraose in the cytosol. Amylomaltase (maltotriose) (EC 2.4.1.25), encoded by SEEE1441_RS41835.
- H2O + alpha-Methyl-D-glucoside <=> D-glucose + methanol in the cytosol. beta-glucosidase (methyl-alpha-D-glucoside) (EC 3.2.1.21), encoded by SEEE1441_RS26570.
- H2O + beta-Methylglucoside <=> D-glucose + methanol in the cytosol. beta-glucosidase (EC 3.2.1.21), encoded by SEEE1441_RS26570.
- Maltose + Maltotetraose => D-glucose + maltopentaose in the cytosol. Amylomaltase (maltotetraose) (EC 2.4.1.25), encoded by SEEE1441_RS41835.
- Maltose + maltopentaose => D-glucose + Maltohexaose in the cytosol. Amylomaltase (maltopentaose) (EC 2.4.1.25), encoded by SEEE1441_RS41835.
- Maltose + Maltohexaose => D-glucose + maltoheptaose in the cytosol. Amylomaltase (maltohexaose) (EC 2.4.1.25), encoded by SEEE1441_RS41835.
- maltoheptaose + phosphate <=> D-Glucose 1-phosphate + Maltohexaose in the cytosol. Maltodextrin phosphorylase (maltoheptaose) (EC 2.4.1.1), encoded by SEEE1441_RS41840.
- CTP + D-Glucose 1-phosphate + H+ <=> CDPglucose + Diphosphate in the cytosol. Glucose-1-phosphate cytidylyltransferase (EC 2.7.7.33), encoded by SEEE1441_RS28185.
- maltopentaose + phosphate <=> D-Glucose 1-phosphate + Maltotetraose in the cytosol. Maltodextrin phosphorylase (maltopentaose) (EC 2.4.1.1), encoded by SEEE1441_RS41840.
- Maltohexaose + phosphate <=> D-Glucose 1-phosphate + maltopentaose in the cytosol. Maltodextrin phosphorylase (maltohexaose) (EC 2.4.1.1), encoded by SEEE1441_RS41840.
- cellobiose + H2O => 2 D-glucose in the cytosol. 1,4-beta-D-Glucan glucohydrolase (EC 3.2.1.21), encoded by SEEE1441_RS26570.
- ADP alpha-D-glucoside(2-) => ADP + Glycogen + H+ in the cytosol. glycogen synthase (ADPGlc) (EC 2.4.1.21), encoded by SEEE1441_RS41940.
- Glycogen + phosphate => D-Glucose 1-phosphate in the cytosol. glycogen phosphorylase, encoded by SEEE1441_RS41840 or SEEE1441_RS41935.
- H2O + Maltose => 2 D-glucose in the cytosol. Alpha-Glucosidase (EC 3.2.1.20), encoded by SEEE1441_RS32225.
- H2O + Maltose 6-phosphate => D-Glucose 6-phosphate + D-glucose in the cytosol. maltose-6-phosphate hydrolase (EC 3.2.1.122), no gene assigned.
- D-Glucose 6-phosphate + UDPglucose => H+ + alpha,alpha-Trehalose 6-phosphate + UDP in the cytosol. alpha,alpha-trehalose-phosphate synthase (UDP-forming) (EC 2.4.1.15), encoded by SEEE1441_RS45040.
- H2O + alpha,alpha-Trehalose 6-phosphate => D-Glucose 6-phosphate + D-glucose in the cytosol. trehalose-6-phosphate hydrolase (EC 3.2.1.93), encoded by SEEE1441_RS25590.
- H2O + alpha,alpha-Trehalose 6-phosphate => phosphate + Trehalose in the cytosol. trehalose-phosphatase (EC 3.1.3.12), encoded by SEEE1441_RS45035.
- H2O + Trehalose => 2 D-glucose in the cytosol. Alpha, Alpha-Trehalase (EC 3.2.1.28), encoded by SEEE1441_RS45795 or SEEE1441_RS42270.
- Acetyl-CoA + Maltose <=> Acetyl-maltose + CoA in the cytosol. maltose O-acetyltransferase (EC 2.3.1.79), encoded by SEEE1441_RS32570.

Genes: SEEE1441_RS41835, SEEE1441_RS26570, SEEE1441_RS28185, SEEE1441_RS41840, SEEE1441_RS41935, SEEE1441_RS41940, SEEE1441_RS32225, SEEE1441_RS32570, SEEE1441_RS25590, SEEE1441_RS45035, SEEE1441_RS45040, SEEE1441_RS45795, SEEE1441_RS42270